Transport, extracellular in Bacillus subtilis subsp. subtilis str. 168
Subsystem of cl2-3a_transposed_filled_constrained (YahyaFarooqi/AntiGEM), a genome-scale metabolic model of Bacillus subtilis subsp. subtilis str. 168. It holds 10 reactions and 8 genes.
The model file names no subsystems; reactions are grouped by the subsystem or pathway that their identifiers have in BiGG, VMH, KEGG or MetaCyc, so a group may be only a fragment of its pathway.

reaction | equation | compartment | EC | gene rule | PMID
ACt2r: Acetate reversible transport via proton symport | Acetate [cytosol] + H+ [cytosol] → Acetate [extracellular space] + H+ [extracellular space] | several | - | - | -
CO2t: CO2 transporter via diffusion | CO2 [cytosol] → CO2 [extracellular space] | several | - | - | -
CITt2r: Citrate reversible transport via symport | Citrate [extracellular space] + H+ [extracellular space] → Citrate [cytosol] + H+ [cytosol] | several | - | cimH or yraO | -
GLYt2r: Glycine reversible transport via proton symport | Glycine [extracellular space] + H+ [extracellular space] → Glycine [cytosol] + H+ [cytosol] | several | - | - | - Closed in the default model.
H2Ot: H2O transport via diffusion | H2O [cytosol] → H2O [extracellular space] | several | - | - | -
GLYCLTt2r: Glycolate transport via proton symport, reversible | Glycolate [cytosol] + H+ [cytosol] → Glycolate [extracellular space] + H+ [extracellular space] | several | - | lctP or lutP | -
O2t: O2 transport  diffusion | O2 [extracellular space] → O2 [cytosol] | several | - | - | -
NH4t: Ammonia reversible transport | Ammonium [extracellular space] ⇌ Ammonium [cytosol] | several | - | amtB | -
PIt2r: Phosphate reversible transport via symport | H+ [extracellular space] + Phosphate [extracellular space] → H+ [cytosol] + Phosphate [cytosol] | several | - | pitB | -
SUCCt2r: Succinate transport via proton symport | H+ [cytosol] + Succinate [cytosol] → H+ [extracellular space] + Succinate [extracellular space] | several | - | maeS or dctP | -

Genes: cimH, yraO, lctP, lutP, amtB, pitB, maeS, dctP